One subsystem of EMBL GEMs Phaeobacter gallaeciensis JL2886, a genome-scale metabolic model of Phaeobacter gallaeciensis JL2886: 3 reactions and 3 genes.
The model file names no subsystems; reactions are grouped by the subsystem or pathway that their identifiers have in BiGG, VMH, KEGG or MetaCyc, so a group may be only a fragment of its pathway.

1. Dihydropyrimidinase (5,6-dihydrouracil), EC 3.5.2.2
   5,6-dihydrouracil + H2O → H+ + N-Carbamoyl-beta-alanine  (cytosol)
   Genes: WP_065273643.1

2. B-ureidopropionase, EC 3.5.1.6
   2 H+ + H2O + N-Carbamoyl-beta-alanine → Beta-Alanine + CO2 + Ammonium  (cytosol)
   Genes: WP_065270525.1

3. Dihydrouracil dehydrogenase (NADP), EC 1.3.1.2
   5,6-dihydrouracil + NADP+ ⇌ H+ + NADPH + Uracil  (cytosol)
   Genes: WP_065270527.1

Genes: WP_065273643.1, WP_065270527.1, WP_065270525.1

Subsystem: Pyrimidine catabolism